Threonine and Lysine Metabolism in Klebsiella pneumoniae strain iKP_SF1197
Subsystem of iYL1228 strain model iKP_SF1197, a genome-scale metabolic model of Klebsiella pneumoniae strain iKP_SF1197. It holds 17 reactions and 21 genes.

1. Aspartate kinase (ASPK), EC 2.7.2.4
   L-Aspartate + ATP C10H12N5O13P3 ⇌ 4-Phospho-L-aspartate + ADP C10H12N5O10P2  (cytosol)
   Genes: KPSF_03947 or KPSF_00115 or KPSF_03863

2. Aspartate-semialdehyde dehydrogenase (ASAD), EC 1.2.1.11
   L-Aspartate 4-semialdehyde + NADP+ + Phosphate ⇌ 4-Phospho-L-aspartate + H+ + NADPH  (cytosol)
   Genes: KPSF_03563

3. L-allo-threonine dehydrogenase (ATHRDHr), EC 1.1.1.381
   L-Allo-threonine + NADP+ ⇌ L-2-Amino-3-oxobutanoate + H+ + NADPH  (cytosol)
   Genes: KPSF_04486

4. Homoserine dehydrogenase (NADPH) (HSDy), EC 1.1.1.3
   L-Homoserine + NADP+ ⇌ L-Aspartate 4-semialdehyde + H+ + NADPH  (cytosol)
   Genes: KPSF_03863 or KPSF_00115

5. Dihydrodipicolinate synthase (DHDPS)
   L-Aspartate 4-semialdehyde + Pyruvate → 2,3-Dihydrodipicolinate + 2 H2O + H+  (cytosol)
   Genes: KPSF_02018

6. Dihydrodipicolinate reductase (NADPH) (DHDPRy), EC 1.3.1.26
   2,3-Dihydrodipicolinate + H+ + NADPH → NADP+ + 2,3,4,5-Tetrahydrodipicolinate  (cytosol)
   Genes: KPSF_00141

7. Tetrahydrodipicolinate succinylase (THDPS), EC 2.3.1.117
   H2O + Succinyl-CoA + 2,3,4,5-Tetrahydrodipicolinate → CoA + N-Succinyl-2-L-amino-6-oxoheptanedioate  (cytosol)
   Genes: KPSF_00282

8. Succinyldiaminopimelate transaminase (SDPTA), EC 2.6.1.17
   2-Oxoglutarate + N-Succinyl-LL-2,6-diaminoheptanedioate ⇌ L-Glutamate + N-Succinyl-2-L-amino-6-oxoheptanedioate  (cytosol)
   Genes: KPSF_03616 or KPSF_03133 or KPSF_02500

9. Homoserine kinase (HSK), EC 2.7.1.39
   ATP C10H12N5O13P3 + L-Homoserine → ADP C10H12N5O10P2 + H+ + O-Phospho-L-homoserine  (cytosol)
   Genes: KPSF_00116

10. Threonine synthase (THRS), EC 4.2.3.1
   H2O + O-Phospho-L-homoserine → Phosphate + L-Threonine  (cytosol)
   Genes: KPSF_00117

11. Threonine aldolase (THRA), EC 4.1.2.48, 4.1.2.5
   L-Threonine → Acetaldehyde + Glycine  (cytosol)
   Genes: KPSF_02161 or KPSF_03208

12. Phospho-L-threonine phosphatase (periplasmic) (PTHRpp), EC 3.1.3
   H2O + L-Threonine O-3-phosphate → Phosphate + L-Threonine  (periplasm)
   Genes: KPSF_03977

13. Succinyl-diaminopimelate desuccinylase (SDPDS), EC 3.5.1.18
   H2O + N-Succinyl-LL-2,6-diaminoheptanedioate → LL-2,6-Diaminoheptanedioate + Succinate  (cytosol)
   Genes: KPSF_02011

14. Diaminopimelate epimerase (DAPE), EC 5.1.1.7
   LL-2,6-Diaminoheptanedioate ⇌ Meso-2,6-Diaminoheptanedioate  (cytosol)
   Genes: KPSF_04130

15. Diaminopimelate decarboxylase (DAPDC), EC 4.1.1.20
   Meso-2,6-Diaminoheptanedioate + H+ → CO2 + L-Lysine  (cytosol)
   Genes: KPSF_02984

16. Lysine decarboxylase (LYSDC), EC 4.1.1.18
   H+ + L-Lysine → 1,5-Diaminopentane + CO2  (cytosol)
   Genes: KPSF_04195 or KPSF_00302

17. L-allo-Threonine Aldolase (THRA2)
   L-Allo-threonine → Acetaldehyde + Glycine  (cytosol)
   Genes: KPSF_03208 or KPSF_02161

Genes: KPSF_03563, KPSF_03947, KPSF_00115, KPSF_03863, KPSF_04486, KPSF_02984, KPSF_04130, KPSF_00141, KPSF_02018, KPSF_00116, KPSF_04195, KPSF_00302, KPSF_03977, KPSF_02011, KPSF_03616, KPSF_03133, KPSF_02500, KPSF_00282, KPSF_03208, KPSF_02161, KPSF_00117